A KEGG organism pathway
Organism: Sphingomonas sp. FARSPH (Prokaryotes > Bacteria > Alphaproteobacteria > Sphingomonas)
Projected from a reference pathway through KEGG orthologs, so not all of it need apply to this organism.

Genes
* DM480_09310: Ku protein [K10979]
* ligD (DM480_09305): DNA ligase [K01971; EC 6.5.1.1]

Name of this pathway: Non-homologous end-joining - Sphingomonas sp. FARSPH
KEGG pathway sphf03450
Class: Genetic Information Processing > Replication and repair

Nonhomologous end joining (NHEJ) eliminates DNA double-strand breaks (DSBs) by direct ligation. NHEJ involves binding of the KU heterodimer to double-stranded DNA ends, recruitment of DNA-PKcs (MRX complex in yeast), processing of ends, and recruitment of the DNA ligase IV (LIG4)-XRCC4 complex, which brings about ligation. A recent study shows that bacteria accomplish NHEJ using just two proteins (Ku and DNA ligase), whereas eukaryotes require many factors. NHEJ repairs DSBs at all stages of the cell cycle, bringing about the ligation of two DNA DSBs without the need for sequence homology, and so is error-prone.
